Cardiolipin Biosynthesis CL(16:1(9Z)/18:0/18:1(9Z)/16:0) (SMP0640736)

Organism: Rattus norvegicus
Category: Metabolite Pathway / Metabolic
Propagated by homology from SMP0209889

Description:
Cardiolipin (CL) is an important component of the inner mitochondrial membrane where it constitutes about 20% of the total lipid composition. It is essential for the optimal function of numerous enzymes that are involved in mitochondrial energy metabolism (Wikipedia). Cardiolipin biosynthesis occurs mainly in the mitochondria, but there also exists an alternative synthesis route for CDP-diacylglycerol that takes place in the endoplasmic reticulum. This second route may supplement this pathway. All membrane-localized enzymes are coloured dark green in the image. First, dihydroxyacetone phosphate (or glycerone phosphate) from glycolysis is used by the cytosolic enzyme glycerol-3-phosphate dehydrogenase [NAD(+)] to synthesize sn-glycerol 3-phosphate. Second, the mitochondrial outer membrane enzyme glycerol-3-phosphate acyltransferase esterifies an acyl-group to the sn-1 position of sn-glycerol 3-phosphate to form 1-acyl-sn-glycerol 3-phosphate (lysophosphatidic acid or LPA). Third, the enzyme 1-acyl-sn-glycerol-3-phosphate acyltransferase converts LPA into phosphatidic acid (PA or 1,2-diacyl-sn-glycerol 3-phosphate) by esterifying an acyl-group to the sn-2 position of the glycerol backbone. PA is then transferred to the inner mitochondrial membrane to continue cardiolipin synthesis. Fourth, magnesium-dependent phosphatidate cytidylyltransferase catalyzes the conversion of PA into CDP-diacylglycerol. Fifth, CDP-diacylglycerol--glycerol-3-phosphate 3-phosphatidyltransferase synthesizes phosphatidylglycerophosphate (PGP). Sixth, phosphatidylglycerophosphatase and protein-tyrosine phosphatase dephosphorylates PGP to form phosphatidylglycerol (PG). Last, cardiolipin synthase catalyzes the synthesis of cardiolipin by transferring a phosphatidyl group from a second CDP-diacylglycerol to PG. It requires a divalent metal cation cofactor.

References:
PMID 15057822, PMID 22673903, PMID 15489334, PMID 15632090